AGORA2 Staphylococcus lugdunensis N920143: Aminobenzoate degradation
Organism: Staphylococcus lugdunensis N920143
3 reactions and 5 genes.

reaction | equation | compartment | EC | gene rule | PMID
4-Nitrophenyl phosphate phosphohydrolase | 4-nitrophenyl phosphate(2-) + H2O -> H+ + phosphate + 4-Hydroxynitrobenzene, p-Nitrophenol | cytosol | 3.1.3.1, 3.1.3.2, 3.1.3.41 | WP_002460418.1 or SLUG_RS01635 or AL499_RS08330 [WP_002478511.1] | -
Acylamide aminohydrolase | Benzamide + H2O -> benzoate + Ammonium | cytosol | 3.5.1.4 | SLUG_RS05045 | -
Mandelonitrile benzaldehyde-lyase | Benzaldehyde cyanohydrin <-> Benzaldehyde + hydrogen cyanide | cytosol | - | WP_002479107.1 | -

Genes: WP_002460418.1, SLUG_RS01635, AL499_RS08330, SLUG_RS05045, WP_002479107.1